One subsystem of SRR9220227.asm1 (Gibbons-Lab/2021_microbiome_course_data), a genome-scale metabolic model of an organism or community that the file does not name: 5 reactions and 2 genes.
The model file names no subsystems; reactions are grouped by the subsystem or pathway that their identifiers have in BiGG, VMH, KEGG or MetaCyc, so a group may be only a fragment of its pathway.

1. Beta ureidopropionase
   3-Ureidoisobutyrate + H2O + 2 H+ → L-3-Amino-isobutanoate + CO2 + Ammonium  (cytosol)

2. Urate oxidase, EC 1.7.3.3
   H2O + O2 + Urate → 5-Hydroxyisourate + Hydrogen peroxide + H+  (cytosol)
   Genes: k141_234_17

3. Hydroxyisourate hydrolase, EC 3.5.2.17
   5-Hydroxyisourate + H2O ⇌ 5-Hydroxy-2-oxo-4-ureido-2,5-dihydro-1H-imidazole-5-carboxylate  (cytosol)
   Genes: k141_249_325

4. 2 oxo 4 hydroxy 4 carboxy 5 ureidoimidazoline decarboxylase  alltn R producing
   5-Hydroxy-2-oxo-4-ureido-2,5-dihydro-1H-imidazole-5-carboxylate + H+ → Allantoin + CO2  (cytosol)
   Genes: none (spontaneous)

5. Allantoin racemase
   Allantoin (alltn__R_c) ⇌ Allantoin (alltn_c)  (cytosol)

Genes: k141_249_325, k141_234_17

Subsystem: Alternate Carbon and Nitrogen source, Nucleotide Metabolism